One subsystem of SRR9222496.asm1 (Gibbons-Lab/2021_microbiome_course_data), a genome-scale metabolic model of an organism or community that the file does not name: 31 reactions and 38 genes.
The model file names no subsystems; reactions are grouped by the subsystem or pathway that their identifiers have in BiGG, VMH, KEGG or MetaCyc, so a group may be only a fragment of its pathway.

1. 6-phospho-beta-glucosidase, EC 3.2.1.86
   H2O + Salicin 6-phosphate <-> 2-(Hydroxymethyl)phenol + D-Glucose 6-phosphate  (cytosol)
   Genes: k141_145_40
   MetaNetX MNXR95104

2. Glucose-6-phosphate phosphatase, EC 3.1.3.58, 3.1.3.9
   D-Glucose 6-phosphate + H2O -> D-Glucose + Phosphate  (cytosol)
   Genes: k141_115_36
   Rhea 16689, 16690; KEGG R00303; MetaNetX MNXR99912

3. Aldose 1-epimerase (glucose)
   D-Glucose (glc__bD_c) <-> D-Glucose (glc__D_c)  (cytosol)
   Genes: k141_93_35
   MetaNetX MNXR138465

4. Hexokinase (D-glucose:ATP), EC 2.7.1.1, 2.7.1.2
   ATP + D-Glucose -> ADP + D-Glucose 6-phosphate + H+  (cytosol)
   Genes: k141_160_21 or k141_93_51 or k141_96_18
   Rhea 17825, 17826; KEGG R00299; MetaNetX MNXR100612

5. Glucose-6-phosphate isomerase, EC 5.3.1.9
   D-Glucose 6-phosphate <-> D-Fructose 6-phosphate  (cytosol)
   Genes: k141_129_51
   MetaNetX MNXR102535

6. Fructose 6-phosphate aldolase, EC 4.1.2
   D-Fructose 6-phosphate <-> Dihydroxyacetone + Glyceraldehyde 3-phosphate  (cytosol)
   Genes: k141_3_11
   Rhea 28002, 28003; MetaNetX MNXR99075

7. Fructose-bisphosphate aldolase, EC 4.1.2.13
   D-Fructose 1,6-bisphosphate <-> Dihydroxyacetone phosphate + Glyceraldehyde 3-phosphate  (cytosol)
   Genes: k141_91_55
   Rhea 14729, 14730; KEGG R01068; MetaNetX MNXR99459

8. Triose-phosphate isomerase, EC 5.3.1.1
   Dihydroxyacetone phosphate <-> Glyceraldehyde 3-phosphate  (cytosol)
   Genes: k141_105_85 or k141_105_86
   Rhea 18585, 18586; KEGG R01015; MetaNetX MNXR104918

9. Glyceraldehyde-3-phosphate dehydrogenase, EC 1.2.1.12, 1.2.1.59
   Glyceraldehyde 3-phosphate + NAD+ + Phosphate <-> 3-Phospho-D-glyceroyl phosphate + H+ + NADH  (cytosol)
   Genes: k141_105_84
   Rhea 10300, 10301; KEGG R01061; MetaNetX MNXR100040

10. Glyceraldehyde-3-phosphate dehydrogenase (NAD(P)+) (phosphorylating), EC 1.2.1.13, 1.2.1.59
   3-Phospho-D-glyceroyl phosphate + H+ + NADPH -> Glyceraldehyde 3-phosphate + NADP+ + Phosphate  (cytosol)
   Genes: k141_105_84
   Rhea 10296, 10297; KEGG R01063; MetaNetX MNXR100041

11. Phosphoglycerate kinase, EC 2.7.2.3
   3-Phospho-D-glycerate + ATP <-> 3-Phospho-D-glyceroyl phosphate + ADP  (cytosol)
   Genes: k141_105_85
   Rhea 14801, 14802; KEGG R01512; MetaNetX MNXR102538

12. Glucose 6 phosphate isomerase, EC 5.3.1.9
   Beta D glucose 6 phosphate <-> D-Fructose 6-phosphate  (cytosol)
   Genes: k141_129_51
   KEGG R03321; MetaNetX MNXR99910

13. Phosphofructokinase, EC 2.7.1.11
   ATP + D-Fructose 6-phosphate -> ADP + D-Fructose 1,6-bisphosphate + H+  (cytosol)
   Genes: k141_115_96 or k141_153_6 or k141_171_53 or (k141_153_6 and k141_171_53)
   Rhea 16109, 16110; MetaNetX MNXR102507

14. Fructose-bisphosphatase, EC 3.1.3.11
   D-Fructose 1,6-bisphosphate + H2O -> D-Fructose 6-phosphate + Phosphate  (cytosol)
   Genes: k141_115_79 or k141_152_29
   Rhea 11064, 11065; MetaNetX MNXR99465

15. Glucose-6-phosphateisomerase,glycosome
   Alpha-D-glucose 6 phosphate <-> D-Fructose 6-phosphate  (cytosol)
   Genes: k141_129_51

16. Phosphofructokinase (ppi-dependent, EC 2.7.1.90
   D-Fructose 1,6-bisphosphate + H+ + Phosphate -> D-Fructose 6-phosphate + Diphosphate  (cytosol)
   Genes: k141_115_96
   Rhea 13613, 13614; MetaNetX MNXR102512

17. Alcohol dehydrogenase (ethanol, NADP), EC 1.1.1.1, 1.1.1.184, 1.1.1.2, 1.1.1.21, 1.1.1.71
   Ethanol + NADP+ <-> Acetaldehyde + H+ + NADPH  (cytosol)
   Genes: k141_105_58 or k141_105_80
   KEGG R00746; MetaNetX MNXR95726

18. Enolase, EC 4.2.1.11
   D-Glycerate 2-phosphate <-> H2O + Phosphoenolpyruvate  (cytosol)
   Genes: k141_156_51 or k141_91_202
   Rhea 10164, 10165; KEGG R00658; MetaNetX MNXR97932

19. Pyruvate kinase, EC 2.7.1.40
   ADP + H+ + Phosphoenolpyruvate -> ATP + Pyruvate  (cytosol)
   Genes: k141_93_46 or k141_93_56
   Rhea 18157, 18158; KEGG R00200; MetaNetX MNXR103371

20. L-lactate dehydrogenase, EC 1.1.1.27
   L-Lactate + NAD+ <-> H+ + NADH + Pyruvate  (cytosol)
   Genes: k141_3_69 or k141_91_126
   Rhea 23444, 23445; KEGG R00703; MetaNetX MNXR101040

21. Pyruvate dehydrogenase, EC 1.2.1.51, 1.2.4.1, 1.8.1.4, 2.3.1.12
   CoA + NAD+ + Pyruvate -> Acetyl-CoA + CO2 + NADH  (cytosol)
   Genes: k141_153_11
   Rhea 28042, 28043; KEGG R00209; MetaNetX MNXR102425

22. Pyruvate-ferredoxin oxidoreductase, EC 1.2.7.1, 1.2.7.11
   CoA + 2 Oxidized ferredoxin + Pyruvate -> Acetyl-CoA + CO2 + 2 Reduced ferredoxin + H+  (cytosol)
   Genes: k141_115_66
   KEGG R01196; MetaNetX MNXR103066

23. Phosphoenolpyruvate synthase, EC 2.7.9.2
   ATP + H2O + Pyruvate -> AMP + 2 H+ + Phosphoenolpyruvate + Phosphate  (cytosol)
   Genes: k141_63_19
   Rhea 11364, 11365; KEGG R00199; MetaNetX MNXR103140

24. Glucose-1-phosphatase, EC 3.1.3.10
   D-Glucose 1-phosphate + H2O -> D-Glucose + Phosphate  (cytosol)
   Genes: k141_115_36 or k141_152_29
   Rhea 19933, 19934; KEGG R00304; MetaNetX MNXR99844

25. Glucose-1-phosphate adenylyltransferase, EC 2.7.7.27
   ATP + D-Glucose 1-phosphate + H+ -> ADPglucose + Diphosphate  (cytosol)
   Genes: k141_145_101 or k141_145_102 or k141_71_68 or k141_71_69 or (k141_145_101 and k141_71_68)
   Rhea 12120, 12121; KEGG R00948; MetaNetX MNXR100243

26. Glucokinase/hexokinase (glc-A)
   ATP + Alpha D-glucose -> ADP + Alpha-D-glucose 6 phosphate + H+  (cytosol)
   Genes: k141_160_21 or k141_96_18

27. Phosphoglucomutase, EC 5.4.2.2, 5.4.2.5
   D-Glucose 1-phosphate <-> Alpha-D-glucose 6 phosphate  (cytosol)
   Genes: k141_145_53
   Rhea 23536, 23537; KEGG R00959; MetaNetX MNXR102528

28. Phosphoenolpyruvate carboxykinase (GTP), EC 4.1.1.32
   GTP + Oxaloacetate -> CO2 + GDP + Phosphoenolpyruvate  (cytosol)
   Genes: k141_105_41
   Rhea 10388, 10389; KEGG R00431; MetaNetX MNXR102487

29. Phosphoglycerate mutase, EC 5.4.2.1, 5.4.2.11, 5.4.2.12
   D-Glycerate 2-phosphate <-> 3-Phospho-D-glycerate  (cytosol)
   Genes: k141_105_88 or k141_86_52
   Rhea 15901, 15902; KEGG R01518; MetaNetX MNXR102547

30. 1,4-alpha-glucan branching enzyme (glycogen -> bglycogen), EC 2.4.1.18
   Glycogen C6H10O5 -> Branching glycogen  (cytosol)
   Genes: k141_63_45
   MetaNetX MNXR100155

31. Glycogen debranching enzyme (bglycogen -> glycogen), EC 2.4.1.18
   Branching glycogen -> Glycogen C6H10O5  (cytosol)
   Genes: k141_54_108
   MetaNetX MNXR100155

Genes: k141_145_40, k141_105_58, k141_105_80, k141_156_51, k141_91_202, k141_3_11, k141_91_55, k141_115_79, k141_152_29, k141_115_36, k141_129_51, k141_93_35, k141_105_84, k141_63_45, k141_54_108, k141_145_101, k141_145_102, k141_71_68, k141_71_69, k141_160_21, k141_96_18, k141_93_51, k141_3_69, k141_91_126, k141_153_11, k141_105_41, k141_115_96, k141_153_6, k141_171_53, k141_145_53, k141_105_85, k141_105_88, k141_86_52, k141_115_66, k141_63_19, k141_93_46, k141_93_56, k141_105_86

Subsystem: Glycolysis / Gluconeogenesis